One subsystem of Path2Models BMID000000142209, a genome-scale metabolic model of Shimwellia blattae (strain ATCC 29907 / DSM 4481 / JCM 1650 / NBRC 105725 / CDC 9005-74): 28 reactions and 12 genes.
The model assigns no subsystems; reactions are grouped by the KEGG pathway of their KEGG reaction, so a group may be only a fragment of its pathway. Arrows are two-way because the pipeline did not curate directions.

reaction | equation | compartment | EC | gene rule | PMID
Palmitoyl-CoA:oxygen 2-oxidoreductase | H(+) + palmitoyl-CoA + FAD ⇌ H(+) + FADH2 + (E)-hexadec-2-enoyl-CoA | intracellular | 1.3.3.6, 1.3.8.7, 1.3.8.8, 1.3.8.9, 1.3.99.-, 1.3.99.13, 1.3.99.3 | EBL_c31350 | -
(S)-3-Hydroxyhexadecanoyl-CoA hydro-lyase | H2O + (E)-hexadec-2-enoyl-CoA ⇌ (S)-3-hydroxypalmitoyl-CoA | intracellular | 4.2.1.17, 4.2.1.74 | EBL_c12140 or EBL_c16610 or EBL_c37460 | -
(S)-3-Hydroxyhexadecanoyl-CoA:NAD+ oxidoreductase | H(+) + NADH(2-) + 3-oxopalmitoyl-CoA(4-) ⇌ NAD(+) + (S)-3-hydroxypalmitoyl-CoA | intracellular | 1.1.1.211, 1.1.1.35 | EBL_c12140 or EBL_c37460 | -
(S)-3-Hydroxybutanoyl-CoA:NAD+ oxidoreductase | H(+) + NADH(2-) + acetoacetyl-CoA(4-) ⇌ (S)-3-hydroxybutanoyl-CoA(4-) + NAD(+) | intracellular | 1.1.1.157, 1.1.1.211, 1.1.1.35 | EBL_c12140 or EBL_c37460 or EBL_c16630 | -
(S)-3-Hydroxybutanoyl-CoA hydro-lyase | H2O + crotonoyl-CoA(4-) ⇌ (S)-3-hydroxybutanoyl-CoA(4-) | intracellular | 4.2.1.-, 4.2.1.116, 4.2.1.17, 4.2.1.55 | EBL_c12140 or EBL_c16610 or EBL_c37460 | -
(S)-3-Hydroxybutanoyl-CoA 3-epimerase | (R)-3-hydroxybutanoyl-CoA(4-) ⇌ (S)-3-hydroxybutanoyl-CoA(4-) | intracellular | 5.1.2.3 | EBL_c12140 or EBL_c37460 | -
(S)-hydroxyhexanoyl-CoA:NAD+ oxidoreductase | H(+) + NADH(2-) + 3-oxohexanoyl-CoA ⇌ (S)-3-hydroxyhexanoyl-CoA + NAD(+) | intracellular | 1.1.1.211, 1.1.1.35 | EBL_c12140 or EBL_c37460 | -
(S)-Hydroxyhexanoyl-CoA hydro-lyase | H2O + trans-hex-2-enoyl-CoA ⇌ (S)-3-hydroxyhexanoyl-CoA | intracellular | 4.2.1.-, 4.2.1.17, 4.2.1.74 | EBL_c12140 or EBL_c16610 or EBL_c37460 | -
(S)-hydroxyoctanoyl-CoA:NAD+ oxidoreductase | H(+) + NADH(2-) + 3-oxooctanoyl-CoA ⇌ (S)-3-hydroxyoctanoyl-CoA + NAD(+) | intracellular | 1.1.1.211, 1.1.1.35 | EBL_c12140 or EBL_c37460 | -
(S)-Hydroxyoctanoyl-CoA hydro-lyase | H2O + trans-oct-2-enoyl-CoA ⇌ (S)-3-hydroxyoctanoyl-CoA | intracellular | 4.2.1.17, 4.2.1.74 | EBL_c12140 or EBL_c16610 or EBL_c37460 | -
(S)-hydroxydecanoyl-CoA:NAD+ oxidoreductase | H(+) + NADH(2-) + 3-oxodecanoyl-CoA ⇌ (S)-3-hydroxydecanoyl-CoA + NAD(+) | intracellular | 1.1.1.211, 1.1.1.35 | EBL_c12140 or EBL_c37460 | -
(S)-Hydroxydecanoyl-CoA hydro-lyase | H2O + trans-dec-2-enoyl-CoA ⇌ (S)-3-hydroxydecanoyl-CoA | intracellular | 4.2.1.17, 4.2.1.74 | EBL_c12140 or EBL_c16610 or EBL_c37460 | -
(S)-3-hydroxydodecanoyl-CoA:NAD+ oxidoreductase | H(+) + NADH(2-) + 3-oxolauroyl-CoA ⇌ (S)-3-hydroxylauroyl-CoA + NAD(+) | intracellular | 1.1.1.211, 1.1.1.35 | EBL_c12140 or EBL_c37460 | -
(S)-3-Hydroxydodecanoyl-CoA hydro-lyase | H2O + trans-dodec-2-enoyl-CoA(4-) ⇌ (S)-3-hydroxylauroyl-CoA | intracellular | 4.2.1.17, 4.2.1.74 | EBL_c12140 or EBL_c16610 or EBL_c37460 | -
primary_alcohol:NAD+ oxidoreductase | H(+) + NADH(2-) + aldehyde ⇌ NAD(+) + a primary alcohol | intracellular | 1.1.1.1, 1.1.1.71 | EBL_c18990 or EBL_c20350 or EBL_c29570 | -
(S)-3-Hydroxytetradecanoyl-CoA:NAD+ oxidoreductase | H(+) + NADH(2-) + 3-oxotetradecanoyl-CoA ⇌ (S)-3-hydroxytetradecanoyl-CoA + NAD(+) | intracellular | 1.1.1.211, 1.1.1.35 | EBL_c12140 or EBL_c37460 | -
(S)-3-Hydroxytetradecanoyl-CoA hydro-lyase | H2O + trans-tetradec-2-enoyl-CoA ⇌ (S)-3-hydroxytetradecanoyl-CoA | intracellular | 4.2.1.17, 4.2.1.74 | EBL_c12140 or EBL_c16610 or EBL_c37460 | -
Tetradecanoyl-CoA:(acceptor) 2,3-oxidoreductase | H(+) + myristoyl-CoA(4-) + FAD ⇌ H(+) + FADH2 + trans-tetradec-2-enoyl-CoA | intracellular | 1.3.3.6, 1.3.8.7, 1.3.8.8, 1.3.8.9, 1.3.99.-, 1.3.99.13, 1.3.99.3 | EBL_c31350 | -
Lauroyl-CoA:(acceptor) 2,3-oxidoreductase | H(+) + lauroyl-CoA(4-) + FAD ⇌ H(+) + FADH2 + trans-dodec-2-enoyl-CoA(4-) | intracellular | 1.3.3.6, 1.3.8.7, 1.3.8.8, 1.3.99.-, 1.3.99.13, 1.3.99.3 | EBL_c31350 | -
Decanoyl-CoA:(acceptor) 2,3-oxidoreductase | H(+) + FADH2 + trans-dec-2-enoyl-CoA ⇌ H(+) + decanoyl-CoA + FAD | intracellular | 1.3.3.6, 1.3.8.7, 1.3.8.8, 1.3.99.-, 1.3.99.13, 1.3.99.3 | EBL_c31350 | -
Octanoyl-CoA:oxygen 2-oxidoreductase | H(+) + octanoyl-CoA(4-) + FAD ⇌ H(+) + FADH2 + trans-oct-2-enoyl-CoA | intracellular | 1.3.3.6, 1.3.8.7, 1.3.8.8, 1.3.99.-, 1.3.99.13, 1.3.99.3 | EBL_c31350 | -
Hexanoyl-CoA:(acceptor) 2,3-oxidoreductase | H(+) + FADH2 + trans-hex-2-enoyl-CoA ⇌ H(+) + hexanoyl-CoA + FAD | intracellular | 1.3.3.6, 1.3.8.1, 1.3.8.7, 1.3.8.8, 1.3.99.-, 1.3.99.13, 1.3.99.2, 1.3.99.3 | EBL_c31350 | -
Butanoyl-CoA:oxygen 2-oxidoreductase | H(+) + crotonoyl-CoA(4-) + FADH2 ⇌ H(+) + butanoyl-CoA + FAD | intracellular | 1.3.3.6, 1.3.8.1, 1.3.8.7, 1.3.99.-, 1.3.99.2, 1.3.99.3 | EBL_c31350 | -
butanoyl-CoA:acetyl-CoA C-butanoyltransferase | CoA + 3-oxohexanoyl-CoA ⇌ acetyl-CoA(4-) + butanoyl-CoA | intracellular | 2.3.1.155, 2.3.1.16, 2.3.1.9 | EBL_c07850 or EBL_c31010 | -
Acetyl-CoA:acetyl-CoA C-acetyltransferase | CoA + acetoacetyl-CoA(4-) ⇌ 2 acetyl-CoA(4-) | intracellular | 2.3.1.16, 2.3.1.9 | EBL_c07850 or EBL_c31010 | -
Long-chain-fatty-acid:[acyl-carrier-protein] ligase (AMP-forming) | ATP + oleate + holo-[acyl-carrier protein] ⇌ diphosphate(3-) + AMP + acyl-[acyl-carrier protein] | intracellular | 6.2.1.20 | EBL_c07930 | -
Palmitate:CoA ligase (AMP-forming) | diphosphate(3-) + AMP + palmitoyl-CoA ⇌ palmitate + CoA + ATP | intracellular | 6.2.1.12, 6.2.1.3 | EBL_c17760 | -
cis,cis-3,6-Dodecadienoyl-CoA delta3-cis-delta2-trans-isomerase | trans,cis-Lauro-2,6-dienoyl-CoA ⇌ cis,cis-3,6-Dodecadienoyl-CoA | intracellular | 5.3.3.8 | EBL_c12140 or EBL_c37460 | -

Subsystem: Fatty acid degradation